Bacteroides_fragilis (ChildrenGutMicrobialGEMs): Pyruvate metabolism
Organism: Bacteroides fragilis
7 reactions.

1. S Lactoylglutathione methylglyoxal lyase isomerizing (rxn01834), EC 4.4.1.5
   (R)-S-Lactoylglutathione ⇌ GSH + 2-Oxopropanal  (cyrosol)

2. Acetyl-CoA:formate C-acetyltransferase (rxn00157), EC 2.3.1.54
   Formate + Acetyl-CoA ⇌ CoA + Pyruvate  (cyrosol)

3. Lactate ferricytochrome c 2 oxidoreductase (rxn00146), EC 1.1.2.4
   2 Cytochrome c3+ + D-Lactate ⇌ 2 H+ + Pyruvate + 2 Cytochrome c2+  (cyrosol)

4. Lactate NAD oxidoreductase (rxn00500), EC 1.1.1.28
   NAD + D-Lactate ⇌ H+ + NADH + Pyruvate  (cyrosol)

5. ATP:pyruvate,orthophosphate phosphotransferase (rxn00151), EC 2.7.9.1
   H+ + ATP + Phosphate + Pyruvate ⇌ PPi + Phosphoenolpyruvate + AMP  (cyrosol)

6. (S)-Malate:NADP+ oxidoreductase(oxaloacetate-decarboxylating) (rxn00161), EC 1.1.1.38
   NADP + L-Malate → CO2 + NADPH + Pyruvate  (cyrosol)

7. Oxaloacetate carboxy-lyase (rxn00162), EC 1.1.1.38
   H+ + Oxaloacetate → CO2 + Pyruvate  (cyrosol)